A KEGG organism pathway
Organism: Halomonas sp. GFAJ-1 (Prokaryotes > Bacteria > other Gammaproteobacteria > Halomonas)
Derived from the reference map by orthology, which does not show that the pathway is active here.

## Genes
  BB497_08350: type I secretion protein TolC [K12340]
  BB497_09685: channel protein TolC [K12340]
  BB497_10065: transporter [K12340]
  BB497_00580: protein-export membrane protein SecD [K03072]
  BB497_00585: protein-export membrane protein SecF [K03074]
  BB497_02985: preprotein translocase subunit SecE [K03073]
  BB497_02270: preprotein translocase subunit SecG [K03075]
  BB497_02820: preprotein translocase subunit SecY [K03076]
  BB497_00575: preprotein translocase subunit YajC [K03210]
  BB497_03870: membrane protein insertase YidC [K03217]
  BB497_10735: preprotein translocase subunit SecA [K03070; EC 7.4.2.8]
  BB497_09715: preprotein translocase subunit SecA [K03070; EC 7.4.2.8]
  BB497_01255: signal recognition particle-docking protein FtsY [K03110]
  BB497_03695: protein-export chaperone SecB [K03071]
  BB497_01370: signal recognition particle protein [K03106; EC 3.6.5.4]
  BB497_06615: preprotein translocase subunit TatA [K03116]
  BB497_06610: twin arginine-targeting protein translocase TatB [K03117]
  BB497_06605: twin arginine-targeting protein translocase TatC [K03118]
  BB497_09960: serine/threonine protein kinase [K11912; EC 2.7.11.1]

The pathway described above: Bacterial secretion system - Halomonas sp. GFAJ-1
KEGG pathway hag03070
Class: Environmental Information Processing > Membrane transport
